Porphyrin and chlorophyll metabolism in Fructilactobacillus fructivorans
Subsystem of Lactobacillus fructivorans strain DSM 20350 (Tjmoutinho/Lactobacillus), a genome-scale metabolic model of Fructilactobacillus fructivorans. It holds 25 reactions and 3 genes.
The model file names no subsystems; reactions are grouped by the subsystem or pathway that their identifiers have in BiGG, VMH, KEGG or MetaCyc, so a group may be only a fragment of its pathway.

reaction | equation | compartment | EC | gene rule | PMID
precorrin-8X methylmutase | 2 H+ + Cobalt-precorrin 8 <-> Cobyrinate | cytosol | 5.4.1.2, 5.4.99.60 | 1614_._10_._peg_._216 | -
cobyrinate:L-glutamine amido-ligase (ADP-forming) | 2 H2O + 2 ATP + 2 L-Glutamine + Cobyrinate <-> 2 ADP + 2 Phosphate + 2 L-Glutamate + 2 H+ + Cob(II)yrinate diamide | cytosol | 6.3.5.11 | 1614_._10_._peg_._150 | -
L-Glutamate:tRNA(Glu) ligase (AMP-forming) | ATP + L-Glutamate + tRNA-Glu -> PPi + AMP + H+ + L-Glutamyl-tRNA-Glu | cytosol | 6.1.1.17, 6.1.1.24 | 1614_._10_._peg_._666 | -
adenosylcobyric acid synthase (glutamine-hydrolysing) | 4 ADP + 4 Phosphate + 4 L-Glutamate + 4 H+ + Adenosylcobyric acid -> 4 H2O + 4 ATP + 4 L-Glutamine + Adenosyl cobyrinate diamide | cytosol | 6.3.5.10 | - | -
ATP:cob(I)yrinic acid-a,c-diamide Cobeta-adenosyltransferase | Triphosphate + Adenosyl cobyrinate diamide -> ATP + H+ + Cob(I)yrinate diamide | cytosol | 2.5.1.17 | - | -
Precorrin 8X 11,12-methylmutase | 3 H+ + Precorrin 8 <-> Hydrogenobyrinate | cytosol | 5.4.1.2, 5.4.99.61 | 1614_._10_._peg_._216 | -
Nicotinate-nucleotide:dimethylbenzimidazole phospho-D-ribosyltransferase | Nicotinate ribonucleotide + Dimethylbenzimidazole -> H+ + Niacin + alpha-Ribazole 5'-phosphate | cytosol | 2.4.2.21 | - | -
alpha-ribazole 5-phosphate phosphatase | H2O + alpha-Ribazole 5'-phosphate -> Phosphate + alpha-Ribazole | cytosol | 3.1.3.73 | - | -
Adenosylcobalamin 5'-phosphate synthase | alpha-Ribazole + Adenosylcobinamide-GDP -> H+ + GMP + Calomide | cytosol | 2.7.8.26 | - | -
ATP:cobinamide Cobeta-adenosyltransferase | ATP + H+ + Cobinamide -> Triphosphate + Adenosyl cobinamide | cytosol | 2.5.1.17 | - | -
adenosylcobyric acid:(R)-1-aminopropan-2-ol ligase (ADP-forming) | ADP + Phosphate + H+ + Adenosyl cobinamide -> ATP + 1-Aminopropan-2-ol + Adenosylcobyric acid | cytosol | 6.3.1.10 | - | -
Adenosyl cobinamide kinase | ATP + Adenosyl cobinamide -> ADP + H+ + Adenosyl cobinamide phosphate | cytosol | 2.7.1.156 | - | -
Adenosyl cobinamide phosphate guanyltransferase | GTP + Adenosyl cobinamide phosphate -> PPi + H+ + Adenosylcobinamide-GDP | cytosol | 2.7.7.62 | - | -
sirohydrochlorin cobalt-lyase | 2 H+ + Cobalt-precorrin 2 -> Co2+ + Sirohydrochlorin | cytosol | 4.99.1.3 | - | -
S-Adenosyl-L-methionine:uroporphyrin-III C-methyltransferase | Sirohydrochlorin + Fe2+ -> 2 H+ + Siroheme | cytosol | 4.99.1.4 | - | -
precorrin-6A reductase | NADP + Cobalt-precorrin 6B -> NADPH + H+ + Cobalt-precorrin 6 | cytosol | 1.3.1.54 | - | -
Fe(II):oxygen oxidoreductase | 2 H2O + 4 fe3 -> O2 + 4 H+ + 4 Fe2+ | cytosol | 1.16.3.1 | - | -
protoheme ferro-lyase (protoporphyrin-forming) | Heme + 2 H+ -> Protoporphyrin + Fe2+ | cytosol | 4.99.1.1 | - | -
Protoporphyrinogen-IX:oxygen oxidoreductase | 6 H2O + 2 Protoporphyrin -> 3 O2 + 2 ProtoporphyrinogenIX | cytosol | 1.3.3.4 | - | -
Coproporphyrinogen:oxygen oxidoreductase(decarboxylating) | 2 H2O + 2 CO2 + ProtoporphyrinogenIX -> O2 + 2 H+ + CoproporphyrinogenIII | cytosol | 1.3.3.3 | - | -
Uroporphyrinogen-III carboxy-lyase | 4 CO2 + CoproporphyrinogenIII -> 4 H+ + UroporphyrinogenIII | cytosol | 4.1.1.37 | - | -
S-Adenosyl-L-methionine:uroporphyrin-III C-methyltransferase | 2 S-Adenosyl-L-methionine + UroporphyrinogenIII -> 2 S-Adenosyl-homocysteine + H+ + Precorrin 2 | cytosol | 2.1.1.107 | - | -
cobalt-precorrin-4 methyltransferase | S-Adenosyl-homocysteine + H+ + Cobalt-precorrin 5 -> S-Adenosyl-L-methionine + Cobalt-precorrin 4 | cytosol | 2.1.1.133 | - | -
precorrin-3B C17-methyltransferase | S-Adenosyl-homocysteine + Cobalt-precorrin 4 -> S-Adenosyl-L-methionine + Cobalt-precorrin 3 | cytosol | 2.1.1.131 | - | -
S-Adenosyl-L-methionine:uroporphyrin-III C-methyltransferase | NAD + Precorrin 2 -> NADH + 2 H+ + Sirohydrochlorin | cytosol | 1.3.1.76 | - | -

Genes: 1614_._10_._peg_._666, 1614_._10_._peg_._216, 1614_._10_._peg_._150